# RNA degradation - Pseudonocardia sp. HH130630-07
KEGG pathway phh03018
Organism: Pseudonocardia sp. HH130630-07 (Prokaryotes > Bacteria > Actinomycetota > Pseudonocardia)
Derived from the reference map by orthology, which does not show that the pathway is active here.
Only part of this genome's gene assignments is listed here.
Class: Genetic Information Processing > Folding, sorting and degradation

## Genes
* AFB00_12905: diphosphate--fructose-6-phosphate 1-phosphotransferase [K00850; EC 2.7.1.11]
* AFB00_04045: RNA degradosome polyphosphate kinase [K00937; EC 2.7.4.1]
* AFB00_21220: polyribonucleotide nucleotidyltransferase [K00962; EC 2.7.7.8]
* AFB00_11275: CCA tRNA nucleotidyltransferase [K00970; EC 2.7.7.19]
* eno (AFB00_06900): enolase [K01689; EC 4.2.1.11]
* AFB00_03075: recombinase RecQ [K03654; EC 5.6.2.4]
* AFB00_26480: ATP-dependent DNA helicase RecQ [K03654; EC 5.6.2.4]
* AFB00_07910: molecular chaperone GroEL [K04077; EC 5.6.1.7]
* groEL (AFB00_13590): molecular chaperone GroEL [K04077; EC 5.6.1.7]
* groEL (AFB00_15440): molecular chaperone GroEL [K04077; EC 5.6.1.7]
* AFB00_29040: heavy metal transporter [K05592; EC 5.6.2.7]
* AFB00_03115: hypothetical protein [K08300; EC 3.1.26.12]
* AFB00_07300: polyphosphate kinase [K22468; EC 2.7.4.34]
